Pathway: Fatty acid metabolism - Gambusia affinis (western mosquitofish) (part 1 of 2)
KEGG pathway gaf01212
Organism: Gambusia affinis (western mosquitofish) (Eukaryotes > Animals > Fishes > other Teleostei)
The steps and any description are KEGG's general ones. This genome's genes are matched to them by orthology.
Class: Pathway map

Fatty acid biosynthesis, elongation (module M00083, complete in this genome)
Step 1: Acetyl-[acyl-carrier protein] + Malonyl-[acyl-carrier protein] => Acetoacetyl-[acp]. Acetyl-[acyl-carrier protein] + Malonyl-[acyl-carrier protein] <=> Acetoacetyl-[acp] + CO2 + Acyl-carrier protein (R04355, EC 2.3.1.179, 2.3.1.85). Catalysed by fatty acid synthase, animal type: fasn (122823248); 3-oxoacyl-[acyl-carrier-protein] synthase II: oxsm (122843186).
Step 2: Acetoacetyl-[acp] => (3R)-3-Hydroxybutanoyl-[acyl-carrier protein]. (3R)-3-Hydroxybutanoyl-[acyl-carrier protein] + NADP+ <=> Acetoacetyl-[acp] + NADPH + H+ (R04533, EC 2.3.1.85, 1.1.1.-). Catalysed by fatty acid synthase, animal type: fasn; carbonyl reductase 4 / 3-oxoacyl-[acyl-carrier protein] reductase beta subunit: cbr4 (122838989).
Step 3: (3R)-3-Hydroxybutanoyl-[acyl-carrier protein] => But-2-enoyl-[acyl-carrier protein]. (3R)-3-Hydroxybutanoyl-[acyl-carrier protein] <=> But-2-enoyl-[acyl-carrier protein] + H2O (R04428, EC 2.3.1.85, 4.2.1.-). Catalysed by fatty acid synthase, animal type: fasn; 3-hydroxyacyl-thioester dehydratase, animal type: 122833999.
Step 4: But-2-enoyl-[acyl-carrier protein] => Butyryl-[acp]. Butyryl-[acp] + NADP+ <=> But-2-enoyl-[acyl-carrier protein] + NADPH + H+ (R04430, EC 2.3.1.85, 1.3.1.-). Catalysed by fatty acid synthase, animal type: fasn; mitochondrial enoyl-[acyl-carrier protein] reductase / trans-2-enoyl-CoA reductase: mecr (122831659).
Step 5: Butyryl-[acp] + Malonyl-[acyl-carrier protein] => 3-Oxohexanoyl-[acp]. Butyryl-[acp] + Malonyl-[acyl-carrier protein] <=> 3-Oxohexanoyl-[acp] + CO2 + Acyl-carrier protein (R04952, EC 2.3.1.179, 2.3.1.85). Catalysed by fatty acid synthase, animal type: fasn; 3-oxoacyl-[acyl-carrier-protein] synthase II: oxsm.
Step 6: 3-Oxohexanoyl-[acp] => (3R)-3-Hydroxyhexanoyl-[acyl-carrier protein]. (3R)-3-Hydroxyhexanoyl-[acyl-carrier protein] + NADP+ <=> 3-Oxohexanoyl-[acp] + NADPH + H+ (R04953, EC 2.3.1.85, 1.1.1.-). Catalysed by fatty acid synthase, animal type: fasn; carbonyl reductase 4 / 3-oxoacyl-[acyl-carrier protein] reductase beta subunit: cbr4.
Step 7: (3R)-3-Hydroxyhexanoyl-[acyl-carrier protein] => trans-Hex-2-enoyl-[acp]. (3R)-3-Hydroxyhexanoyl-[acyl-carrier protein] <=> trans-Hex-2-enoyl-[acp] + H2O (R04954, EC 2.3.1.85, 4.2.1.-). Catalysed by fatty acid synthase, animal type: fasn; 3-hydroxyacyl-thioester dehydratase, animal type: 122833999.
Step 8: trans-Hex-2-enoyl-[acp] => Hexanoyl-[acp]. Hexanoyl-[acp] + NADP+ <=> trans-Hex-2-enoyl-[acp] + NADPH + H+ (R04956, EC 2.3.1.85, 1.3.1.-). Catalysed by fatty acid synthase, animal type: fasn; mitochondrial enoyl-[acyl-carrier protein] reductase / trans-2-enoyl-CoA reductase: mecr.
Step 9: Hexanoyl-[acp] + Malonyl-[acyl-carrier protein] => 3-Oxooctanoyl-[acp]. Hexanoyl-[acp] + Malonyl-[acyl-carrier protein] <=> 3-Oxooctanoyl-[acp] + CO2 + Acyl-carrier protein (R04957, EC 2.3.1.179, 2.3.1.85). Catalysed by fatty acid synthase, animal type: fasn; 3-oxoacyl-[acyl-carrier-protein] synthase II: oxsm.
Step 10: 3-Oxooctanoyl-[acp] => (3R)-3-Hydroxyoctanoyl-[acyl-carrier protein]. (3R)-3-Hydroxyoctanoyl-[acyl-carrier protein] + NADP+ <=> 3-Oxooctanoyl-[acp] + NADPH + H+ (R04536, EC 2.3.1.85, 1.1.1.-). Catalysed by fatty acid synthase, animal type: fasn; carbonyl reductase 4 / 3-oxoacyl-[acyl-carrier protein] reductase beta subunit: cbr4.
Step 11: (3R)-3-Hydroxyoctanoyl-[acyl-carrier protein] => trans-Oct-2-enoyl-[acp]. (3R)-3-Hydroxyoctanoyl-[acyl-carrier protein] <=> trans-Oct-2-enoyl-[acp] + H2O (R04537, EC 2.3.1.85, 4.2.1.-). Catalysed by fatty acid synthase, animal type: fasn; 3-hydroxyacyl-thioester dehydratase, animal type: 122833999.
Step 12: trans-Oct-2-enoyl-[acp] => Octanoyl-[acp]. Octanoyl-[acp] + NADP+ <=> trans-Oct-2-enoyl-[acp] + NADPH + H+ (R04959, EC 2.3.1.85, 1.3.1.-). Catalysed by fatty acid synthase, animal type: fasn; mitochondrial enoyl-[acyl-carrier protein] reductase / trans-2-enoyl-CoA reductase: mecr.
Step 13: Octanoyl-[acp] + Malonyl-[acyl-carrier protein] => 3-Oxodecanoyl-[acp]. Octanoyl-[acp] + Malonyl-[acyl-carrier protein] <=> 3-Oxodecanoyl-[acp] + CO2 + Acyl-carrier protein (R04960, EC 2.3.1.179, 2.3.1.85). Catalysed by fatty acid synthase, animal type: fasn; 3-oxoacyl-[acyl-carrier-protein] synthase II: oxsm.
Step 14: 3-Oxodecanoyl-[acp] => (3R)-3-Hydroxydecanoyl-[acyl-carrier protein]. (3R)-3-Hydroxydecanoyl-[acyl-carrier protein] + NADP+ <=> 3-Oxodecanoyl-[acp] + NADPH (R04534, EC 2.3.1.85, 1.1.1.-). Catalysed by fatty acid synthase, animal type: fasn; carbonyl reductase 4 / 3-oxoacyl-[acyl-carrier protein] reductase beta subunit: cbr4.
Step 15: (3R)-3-Hydroxydecanoyl-[acyl-carrier protein] => trans-Dec-2-enoyl-[acp]. (3R)-3-Hydroxydecanoyl-[acyl-carrier protein] <=> trans-Dec-2-enoyl-[acp] + H2O (R04535, EC 2.3.1.85, 4.2.1.-). Catalysed by fatty acid synthase, animal type: fasn; 3-hydroxyacyl-thioester dehydratase, animal type: 122833999.
Step 16: trans-Dec-2-enoyl-[acp] => Decanoyl-[acp]. Decanoyl-[acp] + NADP+ <=> trans-Dec-2-enoyl-[acp] + NADPH + H+ (R04962, EC 2.3.1.85, 1.3.1.-). Catalysed by fatty acid synthase, animal type: fasn; mitochondrial enoyl-[acyl-carrier protein] reductase / trans-2-enoyl-CoA reductase: mecr.
Step 17: Decanoyl-[acp] + Malonyl-[acyl-carrier protein] => 3-Oxododecanoyl-[acp]. Decanoyl-[acp] + Malonyl-[acyl-carrier protein] <=> 3-Oxododecanoyl-[acp] + CO2 + Acyl-carrier protein (R04963, EC 2.3.1.179, 2.3.1.85). Catalysed by fatty acid synthase, animal type: fasn; 3-oxoacyl-[acyl-carrier-protein] synthase II: oxsm.
Step 18: 3-Oxododecanoyl-[acp] => (3R)-3-Hydroxydodecanoyl-[acyl-carrier protein]. (3R)-3-Hydroxydodecanoyl-[acyl-carrier protein] + NADP+ <=> 3-Oxododecanoyl-[acp] + NADPH + H+ (R04964, EC 2.3.1.85, 1.1.1.-). Catalysed by fatty acid synthase, animal type: fasn; carbonyl reductase 4 / 3-oxoacyl-[acyl-carrier protein] reductase beta subunit: cbr4.
Step 19: (3R)-3-Hydroxydodecanoyl-[acyl-carrier protein] => trans-Dodec-2-enoyl-[acp]. (3R)-3-Hydroxydodecanoyl-[acyl-carrier protein] <=> trans-Dodec-2-enoyl-[acp] + H2O (R04965, EC 2.3.1.85, 4.2.1.-). Catalysed by fatty acid synthase, animal type: fasn; 3-hydroxyacyl-thioester dehydratase, animal type: 122833999.
Step 20: trans-Dodec-2-enoyl-[acp] => Dodecanoyl-[acyl-carrier protein]. Dodecanoyl-[acyl-carrier protein] + NADP+ <=> trans-Dodec-2-enoyl-[acp] + NADPH + H+ (R04725, EC 2.3.1.85, 1.3.1.-). Catalysed by fatty acid synthase, animal type: fasn; mitochondrial enoyl-[acyl-carrier protein] reductase / trans-2-enoyl-CoA reductase: mecr.
Step 21: Dodecanoyl-[acyl-carrier protein] + Malonyl-[acyl-carrier protein] => 3-Oxotetradecanoyl-[acp]. Dodecanoyl-[acyl-carrier protein] + Malonyl-[acyl-carrier protein] <=> 3-Oxotetradecanoyl-[acp] + CO2 + Acyl-carrier protein (R04726, EC 2.3.1.179, 2.3.1.85). Catalysed by fatty acid synthase, animal type: fasn; 3-oxoacyl-[acyl-carrier-protein] synthase II: oxsm.
Step 22: 3-Oxotetradecanoyl-[acp] => (3R)-3-Hydroxytetradecanoyl-[acyl-carrier protein]. (3R)-3-Hydroxytetradecanoyl-[acyl-carrier protein] + NADP+ <=> 3-Oxotetradecanoyl-[acp] + NADPH + H+ (R04566, EC 2.3.1.85, 1.1.1.-). Catalysed by fatty acid synthase, animal type: fasn; carbonyl reductase 4 / 3-oxoacyl-[acyl-carrier protein] reductase beta subunit: cbr4.
Step 23: (3R)-3-Hydroxytetradecanoyl-[acyl-carrier protein] => trans-Tetradec-2-enoyl-[acp]. (3R)-3-Hydroxytetradecanoyl-[acyl-carrier protein] <=> trans-Tetradec-2-enoyl-[acp] + H2O (R04568, EC 2.3.1.85, 4.2.1.-). Catalysed by fatty acid synthase, animal type: fasn; 3-hydroxyacyl-thioester dehydratase, animal type: 122833999.
Step 24: trans-Tetradec-2-enoyl-[acp] => Tetradecanoyl-[acp]. Tetradecanoyl-[acp] + NADP+ <=> trans-Tetradec-2-enoyl-[acp] + NADPH + H+ (R04967, EC 2.3.1.85, 1.3.1.-). Catalysed by fatty acid synthase, animal type: fasn; mitochondrial enoyl-[acyl-carrier protein] reductase / trans-2-enoyl-CoA reductase: mecr.
Step 25: Tetradecanoyl-[acp] + Malonyl-[acyl-carrier protein] => 3-Oxohexadecanoyl-[acp]. Tetradecanoyl-[acp] + Malonyl-[acyl-carrier protein] <=> 3-Oxohexadecanoyl-[acp] + CO2 + Acyl-carrier protein (R04968, EC 2.3.1.179, 2.3.1.85). Catalysed by fatty acid synthase, animal type: fasn; 3-oxoacyl-[acyl-carrier-protein] synthase II: oxsm.
Step 26: 3-Oxohexadecanoyl-[acp] => (3R)-3-Hydroxypalmitoyl-[acyl-carrier protein]. (3R)-3-Hydroxypalmitoyl-[acyl-carrier protein] + NADP+ <=> 3-Oxohexadecanoyl-[acp] + NADPH + H+ (R04543, EC 2.3.1.85, 1.1.1.-). Catalysed by fatty acid synthase, animal type: fasn; carbonyl reductase 4 / 3-oxoacyl-[acyl-carrier protein] reductase beta subunit: cbr4.
Step 27: (3R)-3-Hydroxypalmitoyl-[acyl-carrier protein] => trans-Hexadec-2-enoyl-[acp]. (3R)-3-Hydroxypalmitoyl-[acyl-carrier protein] <=> trans-Hexadec-2-enoyl-[acp] + H2O (R04544, EC 2.3.1.85, 4.2.1.-). Catalysed by fatty acid synthase, animal type: fasn; 3-hydroxyacyl-thioester dehydratase, animal type: 122833999.
Step 28: trans-Hexadec-2-enoyl-[acp] => Hexadecanoyl-[acp]. Hexadecanoyl-[acp] + NADP+ <=> trans-Hexadec-2-enoyl-[acp] + NADPH + H+ (R04970, EC 2.3.1.85, 1.3.1.-). Catalysed by fatty acid synthase, animal type: fasn; mitochondrial enoyl-[acyl-carrier protein] reductase / trans-2-enoyl-CoA reductase: mecr.

beta-Oxidation (module M00087, complete in this genome)
Step 1: Palmitoyl-CoA => trans-Hexadec-2-enoyl-CoA. Palmitoyl-CoA + FAD <=> trans-Hexadec-2-enoyl-CoA + FADH2 (R01279, EC 1.3.3.6, 1.3.8.7, 1.3.8.8, 1.3.8.9). Catalysed by acyl-CoA oxidase: acox3 (122820471), acox1 (122830243); acyl-CoA dehydrogenase: acadm (122840898); long-chain-acyl-CoA dehydrogenase: acadl (122827219); very long chain acyl-CoA dehydrogenase: acadvl (122819841).
Step 2: trans-Hexadec-2-enoyl-CoA <=> (S)-3-Hydroxyhexadecanoyl-CoA. (S)-3-Hydroxyhexadecanoyl-CoA <=> trans-Hexadec-2-enoyl-CoA + H2O (R04738, EC 4.2.1.17). Catalysed by enoyl-CoA hydratase: echs1 (122842314); enoyl-CoA hydratase / 3-hydroxyacyl-CoA dehydrogenase / 3,2-trans-enoyl-CoA isomerase: ehhadh (122839879); enoyl-CoA hydratase / long-chain 3-hydroxyacyl-CoA dehydrogenase: hadhab (122845967).
Step 3: (S)-3-Hydroxyhexadecanoyl-CoA <=> 3-Oxopalmitoyl-CoA. (S)-3-Hydroxyhexadecanoyl-CoA + NAD+ <=> 3-Oxopalmitoyl-CoA + NADH + H+ (R04737, EC 1.1.1.211, 1.1.1.35). Catalysed by 3-hydroxyacyl-CoA dehydrogenase: hadh (122829089); enoyl-CoA hydratase / 3-hydroxyacyl-CoA dehydrogenase / 3,2-trans-enoyl-CoA isomerase: ehhadh; enoyl-CoA hydratase / long-chain 3-hydroxyacyl-CoA dehydrogenase: hadhab.
Step 4: 3-Oxopalmitoyl-CoA <=> Tetradecanoyl-CoA + Acetyl-CoA. Tetradecanoyl-CoA + Acetyl-CoA <=> CoA + 3-Oxopalmitoyl-CoA (R03991, EC 2.3.1.16). Catalysed by acetyl-CoA acyltransferase 2: acaa2 (122826529); acetyl-CoA acyltransferase: hadhb (122825050); acetyl-CoA acyltransferase 1: acaa1 (122828942).
Step 5: Tetradecanoyl-CoA => trans-Tetradec-2-enoyl-CoA. Tetradecanoyl-CoA + FAD <=> trans-Tetradec-2-enoyl-CoA + FADH2 (R03990, EC 1.3.3.6, 1.3.8.7, 1.3.8.8, 1.3.8.9). Catalysed by acyl-CoA oxidase: acox3, acox1; acyl-CoA dehydrogenase: acadm; long-chain-acyl-CoA dehydrogenase: acadl; very long chain acyl-CoA dehydrogenase: acadvl.
Step 6: trans-Tetradec-2-enoyl-CoA <=> (S)-3-Hydroxytetradecanoyl-CoA. (S)-3-Hydroxytetradecanoyl-CoA <=> trans-Tetradec-2-enoyl-CoA + H2O (R04740, EC 4.2.1.17). Catalysed by enoyl-CoA hydratase: echs1; enoyl-CoA hydratase / 3-hydroxyacyl-CoA dehydrogenase / 3,2-trans-enoyl-CoA isomerase: ehhadh; enoyl-CoA hydratase / long-chain 3-hydroxyacyl-CoA dehydrogenase: hadhab.
Step 7: (S)-3-Hydroxytetradecanoyl-CoA <=> 3-Oxotetradecanoyl-CoA. (S)-3-Hydroxytetradecanoyl-CoA + NAD+ <=> 3-Oxotetradecanoyl-CoA + NADH (R04739, EC 1.1.1.211, 1.1.1.35). Catalysed by 3-hydroxyacyl-CoA dehydrogenase: hadh; enoyl-CoA hydratase / 3-hydroxyacyl-CoA dehydrogenase / 3,2-trans-enoyl-CoA isomerase: ehhadh; enoyl-CoA hydratase / long-chain 3-hydroxyacyl-CoA dehydrogenase: hadhab.
Step 8: 3-Oxotetradecanoyl-CoA <=> Lauroyl-CoA + Acetyl-CoA. Lauroyl-CoA + Acetyl-CoA <=> CoA + 3-Oxotetradecanoyl-CoA (R03858, EC 2.3.1.16). Catalysed by acetyl-CoA acyltransferase 2: acaa2; acetyl-CoA acyltransferase: hadhb; acetyl-CoA acyltransferase 1: acaa1.
Step 9: Lauroyl-CoA => 2-trans-Dodecenoyl-CoA. Lauroyl-CoA + FAD <=> 2-trans-Dodecenoyl-CoA + FADH2 (R03857, EC 1.3.3.6, 1.3.8.7, 1.3.8.8). Catalysed by acyl-CoA oxidase: acox3, acox1; acyl-CoA dehydrogenase: acadm; long-chain-acyl-CoA dehydrogenase: acadl.
Step 10: 2-trans-Dodecenoyl-CoA <=> (S)-3-Hydroxydodecanoyl-CoA. (S)-3-Hydroxydodecanoyl-CoA <=> 2-trans-Dodecenoyl-CoA + H2O (R04170, EC 4.2.1.17). Catalysed by enoyl-CoA hydratase: echs1; enoyl-CoA hydratase / 3-hydroxyacyl-CoA dehydrogenase / 3,2-trans-enoyl-CoA isomerase: ehhadh; enoyl-CoA hydratase / long-chain 3-hydroxyacyl-CoA dehydrogenase: hadhab.
Step 11: (S)-3-Hydroxydodecanoyl-CoA <=> 3-Oxododecanoyl-CoA. (S)-3-Hydroxydodecanoyl-CoA + NAD+ <=> 3-Oxododecanoyl-CoA + NADH + H+ (R04741, EC 1.1.1.211, 1.1.1.35). Catalysed by 3-hydroxyacyl-CoA dehydrogenase: hadh; enoyl-CoA hydratase / 3-hydroxyacyl-CoA dehydrogenase / 3,2-trans-enoyl-CoA isomerase: ehhadh; enoyl-CoA hydratase / long-chain 3-hydroxyacyl-CoA dehydrogenase: hadhab.
Step 12: 3-Oxododecanoyl-CoA <=> Decanoyl-CoA + Acetyl-CoA. Decanoyl-CoA + Acetyl-CoA <=> CoA + 3-Oxododecanoyl-CoA (R04742, EC 2.3.1.16). Catalysed by acetyl-CoA acyltransferase 2: acaa2; acetyl-CoA acyltransferase: hadhb; acetyl-CoA acyltransferase 1: acaa1.
Step 13: Decanoyl-CoA => trans-Dec-2-enoyl-CoA. Decanoyl-CoA + FAD <=> trans-Dec-2-enoyl-CoA + FADH2 (R04754, EC 1.3.3.6, 1.3.8.7, 1.3.8.8). Catalysed by acyl-CoA oxidase: acox3, acox1; acyl-CoA dehydrogenase: acadm; long-chain-acyl-CoA dehydrogenase: acadl.
Step 14: trans-Dec-2-enoyl-CoA <=> (S)-Hydroxydecanoyl-CoA. (S)-Hydroxydecanoyl-CoA <=> trans-Dec-2-enoyl-CoA + H2O (R04744, EC 4.2.1.17). Catalysed by enoyl-CoA hydratase: echs1; enoyl-CoA hydratase / 3-hydroxyacyl-CoA dehydrogenase / 3,2-trans-enoyl-CoA isomerase: ehhadh; enoyl-CoA hydratase / long-chain 3-hydroxyacyl-CoA dehydrogenase: hadhab.
Step 15: (S)-Hydroxydecanoyl-CoA <=> 3-Oxodecanoyl-CoA. (S)-Hydroxydecanoyl-CoA + NAD+ <=> 3-Oxodecanoyl-CoA + NADH + H+ (R04743, EC 1.1.1.211, 1.1.1.35). Catalysed by 3-hydroxyacyl-CoA dehydrogenase: hadh; enoyl-CoA hydratase / 3-hydroxyacyl-CoA dehydrogenase / 3,2-trans-enoyl-CoA isomerase: ehhadh; enoyl-CoA hydratase / long-chain 3-hydroxyacyl-CoA dehydrogenase: hadhab.
Step 16: 3-Oxodecanoyl-CoA <=> Octanoyl-CoA + Acetyl-CoA. Octanoyl-CoA + Acetyl-CoA <=> CoA + 3-Oxodecanoyl-CoA (R03778, EC 2.3.1.16). Catalysed by acetyl-CoA acyltransferase 2: acaa2; acetyl-CoA acyltransferase: hadhb; acetyl-CoA acyltransferase 1: acaa1.
Step 17: Octanoyl-CoA => trans-Oct-2-enoyl-CoA. Octanoyl-CoA + FAD <=> trans-Oct-2-enoyl-CoA + FADH2 (R03777, EC 1.3.3.6, 1.3.8.7, 1.3.8.8). Catalysed by acyl-CoA oxidase: acox3, acox1; acyl-CoA dehydrogenase: acadm; long-chain-acyl-CoA dehydrogenase: acadl.
Step 18: trans-Oct-2-enoyl-CoA <=> (S)-3-Hydroxyoctanoyl-CoA. (S)-3-Hydroxyoctanoyl-CoA <=> trans-Oct-2-enoyl-CoA + H2O (R04746, EC 4.2.1.17). Catalysed by enoyl-CoA hydratase: echs1; enoyl-CoA hydratase / 3-hydroxyacyl-CoA dehydrogenase / 3,2-trans-enoyl-CoA isomerase: ehhadh; enoyl-CoA hydratase / long-chain 3-hydroxyacyl-CoA dehydrogenase: hadhab.
Step 19: (S)-3-Hydroxyoctanoyl-CoA <=> 3-Oxooctanoyl-CoA. (S)-3-Hydroxyoctanoyl-CoA + NAD+ <=> 3-Oxooctanoyl-CoA + NADH + H+ (R04745, EC 1.1.1.211, 1.1.1.35). Catalysed by 3-hydroxyacyl-CoA dehydrogenase: hadh; enoyl-CoA hydratase / 3-hydroxyacyl-CoA dehydrogenase / 3,2-trans-enoyl-CoA isomerase: ehhadh; enoyl-CoA hydratase / long-chain 3-hydroxyacyl-CoA dehydrogenase: hadhab.
Step 20: 3-Oxooctanoyl-CoA <=> Hexanoyl-CoA + Acetyl-CoA. Hexanoyl-CoA + Acetyl-CoA <=> CoA + 3-Oxooctanoyl-CoA (R04747, EC 2.3.1.16). Catalysed by acetyl-CoA acyltransferase 2: acaa2; acetyl-CoA acyltransferase: hadhb; acetyl-CoA acyltransferase 1: acaa1.
Step 21: Hexanoyl-CoA => trans-Hex-2-enoyl-CoA. Hexanoyl-CoA + FAD <=> trans-Hex-2-enoyl-CoA + FADH2 (R04751, EC 1.3.3.6, 1.3.8.1, 1.3.8.5, 1.3.8.7, 1.3.8.8). Catalysed by acyl-CoA oxidase: acox3, acox1; butyryl-CoA dehydrogenase: acads (122846874); acyl-CoA dehydrogenase: acadm; long-chain-acyl-CoA dehydrogenase: acadl; short-chain 2-methylacyl-CoA dehydrogenase: acadsb (122823478).
Step 22: trans-Hex-2-enoyl-CoA <=> (S)-Hydroxyhexanoyl-CoA. (S)-Hydroxyhexanoyl-CoA <=> trans-Hex-2-enoyl-CoA + H2O (R04749, EC 4.2.1.17). Catalysed by enoyl-CoA hydratase: echs1; enoyl-CoA hydratase / 3-hydroxyacyl-CoA dehydrogenase / 3,2-trans-enoyl-CoA isomerase: ehhadh; enoyl-CoA hydratase / long-chain 3-hydroxyacyl-CoA dehydrogenase: hadhab.
Step 23: (S)-Hydroxyhexanoyl-CoA <=> 3-Oxohexanoyl-CoA. (S)-Hydroxyhexanoyl-CoA + NAD+ <=> 3-Oxohexanoyl-CoA + NADH + H+ (R04748, EC 1.1.1.211, 1.1.1.35). Catalysed by 3-hydroxyacyl-CoA dehydrogenase: hadh; enoyl-CoA hydratase / 3-hydroxyacyl-CoA dehydrogenase / 3,2-trans-enoyl-CoA isomerase: ehhadh; enoyl-CoA hydratase / long-chain 3-hydroxyacyl-CoA dehydrogenase: hadhab.
